Efferocytosis - Undibacterium sp. YM2
KEGG pathway uny04148
Organism: Undibacterium sp. YM2 (Prokaryotes > Bacteria > Betaproteobacteria > Undibacterium)
Genes are placed on KEGG's reference pathway by orthology. The organism may not use every step.
Only part of this genome's gene assignments is listed here.
Class: Cellular Processes > Transport and catabolism

[Genes]
  petA (UNDYM_4913): ubiquinol-cytochrome c reductase iron-sulfur subunit [K00411; EC 7.1.1.8]
